One subsystem of KBase model GCF_000972865.1, a genome-scale metabolic model of Pseudoxanthomonas suwonensis: 6 reactions and 10 genes.
The model file names no subsystems; reactions are grouped by the subsystem or pathway that their identifiers have in BiGG, VMH, KEGG or MetaCyc, so a group may be only a fragment of its pathway.

1. 3-Oxopropanoate:NAD+ oxidoreductase (decarboxylating, CoA-acetylating), EC 1.2.1.18, 1.2.1.27
   NAD + CoA + 3-Oxopropanoate ⇌ NADH + CO2 + Acetyl-CoA  (cytosol)
   Genes: WQ53_RS02600

2. L-Alanine:3-oxopropanoate aminotransferase, EC 2.6.1.18
   L-Alanine + 3-Oxopropanoate ⇌ Pyruvate + beta-Alanine  (cytosol)
   Genes: WQ53_RS02380 and WQ53_RS02590

3. 3-aminopropanal:NAD+ oxidoreductase, EC 1.2.1.-, 1.2.1.19, 1.2.1.3
   NADH + 2 H+ + beta-Alanine ⇌ H2O + NAD + 3-Aminopropanal  (cytosol)
   Genes: WQ53_RS02580 and WQ53_RS09095

4. (R)-Pantoate:beta-alanine ligase (AMP-forming), EC 6.3.2.1
   ATP + beta-Alanine + Pantoate → PPi + AMP + 2 H+ + PAN  (cytosol)
   Genes: WQ53_RS13310

5. 3-Hydroxypropionyl-CoA hydro-lyase, EC 4.2.1.116, 4.2.1.17
   3-Hydroxypropanoyl-CoA ⇌ H2O + Acrylyl-CoA  (cytosol)
   Genes: WQ53_RS01930 and WQ53_RS00300 and WQ53_RS12945

6. L-aspartate 1-carboxy-lyase (beta-alanine-forming), EC 4.1.1.11, 4.1.1.15
   L-Aspartate + H+ → CO2 + beta-Alanine  (cytosol)
   Genes: WQ53_RS13315

Subsystem: beta-Alanine metabolism